iPN730 (itsamit/Lachancea-kluyveri): Exchange and demand reactions
Organism: an organism or community that the file does not name
169 reactions.

Boundary reactions, extra_organism, leaves the system: L_Lyxitol; octadecadienoate n C182; L_Tryptophan; L_Asparagine; Fumarate; D_Arabinose; Acetate; N N bisformyl dityrosine; alpha_Tolualdehyde; L_Tyrosine; Riboflavin; L_Glutamate; Cytidine; Carnitine; Fecosterol; TPP; 2 methylbutyl acetate; L Sorbose; Fe2 plus; Cytosine; Xylitol; Thiamin; sn glycero 3 Phospho 1 inositol; Thymidine; Ethyl Acetate; L_Phenylalanine; L_Lysine; Glycolaldehyde; Guanine; Myristic_acid; Isobutyl_alcohol; Sulfite; zymosterol ester yeast specific; Lanosterol; Adenine; Tryptophol; Deoxyguanosine; Citrate; Peptide; L_Methionine; Indoleacetaldehyde; ABEE; Adenosine; Melibiose; L_Threonine; 2_Methylbutanal; L_Cysteine; Glycine; Acetaldehyde; Guanosine; Zymosterol; 8 Amino 7 oxononanoate; Oxaloacetate; Pyruvate; Spermidine; BIOT; L_Valine; Aminoethanol; L_Histidine; D_Gulitol; Xanthosine; isobutyl_acetate; D_Ribose; L_Arginine; TTP; K plus; Allantoate; L_Lactate; 3MOP; S Methyl L methionine; hexadecenoate; Uridine; D Glucosamine phosphate; 2 methyl 1 butanol; Succinate; Glycerol; Octadecanoate (n-C18:0); hexacosanoate; 2_methylpropanal; TRHL; 1 3 beta Glucan; Urea; Deoxyuridine; L_Leucine; Uracil; L_Glutamine; Adenosine 3 5 bisphosphate; Choline; Inosine; Deoxyinosine; L_Aspartate; S Adenosyl L methionine; D_Galacturonate; Niacin; HYXN; 7 8 Diaminononanoate; Sorbitol; Sucrose; 2,5-Diaminopentanoate; octadecenoate; Xylose; Decanoate; phosphatidyl 1D myo inositol yeast specific; Isoamyl_acetate; 3_Methylbutanal; Palmitate; D_Fructose; Nicotinamide_ribonucleotide; GABA; 2_Oxoglutarate; Dodecanoate (n-C12:0); PAN; BDOH; L_Proline; Spermine; episterol ester yeast specific; Na plus; GSH; Thymine; FMN; L_Alanine; Glyoxalate; 2_phenylethanol; Deoxyadenosine; CO2; Oxidized_glutathione; 5_Aminolevulinate; Putrescine; Pectin; Phenethyl_acetate; NADP; D_Mannose; Thiamine_phosphate; Ergosterol; lanosterol ester yeast specific; Ethanol; Taurine; Maltose; Galactose; D_Lactate; L_Serine; L_Arabinose; XAN; Glycerophosphocholine; Episterol; Formate; 2_Isopropylmalate; L_Isoleucine; Lecithin; L_Malate.
Boundary reactions, extra_organism, leaves the system: ergosterol_ester; L_Inositol; Isoamyl_alcohol; fecosterol ester yeast specific; Deoxycytidine; Allantoin; 2_Hydroxybutyrate; H plus; Mannan; Acyl CoA; CoA.
Boundary reactions, extra_organism, both ways: D_Glucose; Phosphate; Sulfate; Ammonia; O2; H2O; 3Hydroxypropionate_extracellular.
Boundary reactions, cytosol, leaves the system: S Adenosyl 4 methylthio 2 oxobutanoate.